A KEGG organism pathway
Organism: Staphylococcus aureus subsp. aureus ED133 (Prokaryotes > Bacteria > Bacilli > Staphylococcus)
Projected from a reference pathway through KEGG orthologs, so not all of it need apply to this organism.

Reaction sequence 1
(1) Acetyl-[acyl-carrier protein] + Malonyl-[acyl-carrier protein] => Acetoacetyl-[acp]. Acetyl-[acyl-carrier protein] + Malonyl-[acyl-carrier protein] <=> Acetoacetyl-[acp] + CO2 + Acyl-carrier protein (R04355, EC 2.3.1.179). Catalysed by 3-oxoacyl-[acyl-carrier-protein] synthase II: SAOV_0930.
(2) Acetoacetyl-[acp] <=> (3R)-3-Hydroxybutanoyl-[acyl-carrier protein]. (3R)-3-Hydroxybutanoyl-[acyl-carrier protein] + NADP+ <=> Acetoacetyl-[acp] + NADPH + H+ (R04533, EC 1.1.1.100). Catalysed by 3-oxoacyl-[acyl-carrier protein] reductase: SAOV_1234, SAOV_1282.
(3) (3R)-3-Hydroxybutanoyl-[acyl-carrier protein] <=> But-2-enoyl-[acyl-carrier protein]. (3R)-3-Hydroxybutanoyl-[acyl-carrier protein] <=> But-2-enoyl-[acyl-carrier protein] + H2O (R04428, EC 4.2.1.59). Catalysed by 3-hydroxyacyl-[acyl-carrier-protein] dehydratase: SAOV_2140c.
(4) But-2-enoyl-[acyl-carrier protein] <=> Butyryl-[acp]. Butyryl-[acp] + NAD+ <=> But-2-enoyl-[acyl-carrier protein] + NADH + H+ (R04429, EC 1.3.1.9). Catalysed by enoyl-[acyl-carrier protein] reductase I: SAOV_0956. Alternatively: Butyryl-[acp] + NADP+ <=> But-2-enoyl-[acyl-carrier protein] + NADPH + H+ (R04430, EC 1.3.1.10). Catalysed by enoyl-[acyl-carrier protein] reductase I: SAOV_0956.
(5) Butyryl-[acp] + Malonyl-[acyl-carrier protein] => 3-Oxohexanoyl-[acp]. Butyryl-[acp] + Malonyl-[acyl-carrier protein] <=> 3-Oxohexanoyl-[acp] + CO2 + Acyl-carrier protein (R04952, EC 2.3.1.179). Catalysed by 3-oxoacyl-[acyl-carrier-protein] synthase II: SAOV_0930.
(6) 3-Oxohexanoyl-[acp] <=> (3R)-3-Hydroxyhexanoyl-[acyl-carrier protein]. (3R)-3-Hydroxyhexanoyl-[acyl-carrier protein] + NADP+ <=> 3-Oxohexanoyl-[acp] + NADPH + H+ (R04953, EC 1.1.1.100). Catalysed by 3-oxoacyl-[acyl-carrier protein] reductase: SAOV_1234, SAOV_1282.
(7) (3R)-3-Hydroxyhexanoyl-[acyl-carrier protein] <=> trans-Hex-2-enoyl-[acp]. (3R)-3-Hydroxyhexanoyl-[acyl-carrier protein] <=> trans-Hex-2-enoyl-[acp] + H2O (R04954, EC 4.2.1.59). Catalysed by 3-hydroxyacyl-[acyl-carrier-protein] dehydratase: SAOV_2140c.
(8) trans-Hex-2-enoyl-[acp] <=> Hexanoyl-[acp]. Hexanoyl-[acp] + NAD+ <=> trans-Hex-2-enoyl-[acp] + NADH + H+ (R04955, EC 1.3.1.9). Catalysed by enoyl-[acyl-carrier protein] reductase I: SAOV_0956. Alternatively: Hexanoyl-[acp] + NADP+ <=> trans-Hex-2-enoyl-[acp] + NADPH + H+ (R04956, EC 1.3.1.10). Catalysed by enoyl-[acyl-carrier protein] reductase I: SAOV_0956.
(9) Hexanoyl-[acp] + Malonyl-[acyl-carrier protein] => 3-Oxooctanoyl-[acp]. Hexanoyl-[acp] + Malonyl-[acyl-carrier protein] <=> 3-Oxooctanoyl-[acp] + CO2 + Acyl-carrier protein (R04957, EC 2.3.1.179). Catalysed by 3-oxoacyl-[acyl-carrier-protein] synthase II: SAOV_0930.
(10) 3-Oxooctanoyl-[acp] <=> (3R)-3-Hydroxyoctanoyl-[acyl-carrier protein]. (3R)-3-Hydroxyoctanoyl-[acyl-carrier protein] + NADP+ <=> 3-Oxooctanoyl-[acp] + NADPH + H+ (R04536, EC 1.1.1.100). Catalysed by 3-oxoacyl-[acyl-carrier protein] reductase: SAOV_1234, SAOV_1282.
(11) (3R)-3-Hydroxyoctanoyl-[acyl-carrier protein] <=> trans-Oct-2-enoyl-[acp]. (3R)-3-Hydroxyoctanoyl-[acyl-carrier protein] <=> trans-Oct-2-enoyl-[acp] + H2O (R04537, EC 4.2.1.59). Catalysed by 3-hydroxyacyl-[acyl-carrier-protein] dehydratase: SAOV_2140c.
(12) trans-Oct-2-enoyl-[acp] <=> Octanoyl-[acp]. Octanoyl-[acp] + NAD+ <=> trans-Oct-2-enoyl-[acp] + NADH + H+ (R04958, EC 1.3.1.9). Catalysed by enoyl-[acyl-carrier protein] reductase I: SAOV_0956. Alternatively: Octanoyl-[acp] + NADP+ <=> trans-Oct-2-enoyl-[acp] + NADPH + H+ (R04959, EC 1.3.1.10). Catalysed by enoyl-[acyl-carrier protein] reductase I: SAOV_0956.
(13) Octanoyl-[acp] + Malonyl-[acyl-carrier protein] => 3-Oxodecanoyl-[acp]. Octanoyl-[acp] + Malonyl-[acyl-carrier protein] <=> 3-Oxodecanoyl-[acp] + CO2 + Acyl-carrier protein (R04960, EC 2.3.1.179). Catalysed by 3-oxoacyl-[acyl-carrier-protein] synthase II: SAOV_0930.
(14) 3-Oxodecanoyl-[acp] <=> (3R)-3-Hydroxydecanoyl-[acyl-carrier protein]. (3R)-3-Hydroxydecanoyl-[acyl-carrier protein] + NADP+ <=> 3-Oxodecanoyl-[acp] + NADPH (R04534, EC 1.1.1.100). Catalysed by 3-oxoacyl-[acyl-carrier protein] reductase: SAOV_1234, SAOV_1282.
(15) (3R)-3-Hydroxydecanoyl-[acyl-carrier protein] <=> trans-Dec-2-enoyl-[acp]. (3R)-3-Hydroxydecanoyl-[acyl-carrier protein] <=> trans-Dec-2-enoyl-[acp] + H2O (R04535, EC 4.2.1.59). Catalysed by 3-hydroxyacyl-[acyl-carrier-protein] dehydratase: SAOV_2140c.
(16) trans-Dec-2-enoyl-[acp] <=> Decanoyl-[acp]. Decanoyl-[acp] + NAD+ <=> trans-Dec-2-enoyl-[acp] + NADH + H+ (R04961, EC 1.3.1.9). Catalysed by enoyl-[acyl-carrier protein] reductase I: SAOV_0956. Alternatively: Decanoyl-[acp] + NADP+ <=> trans-Dec-2-enoyl-[acp] + NADPH + H+ (R04962, EC 1.3.1.10). Catalysed by enoyl-[acyl-carrier protein] reductase I: SAOV_0956.
(17) Decanoyl-[acp] + Malonyl-[acyl-carrier protein] => 3-Oxododecanoyl-[acp]. Decanoyl-[acp] + Malonyl-[acyl-carrier protein] <=> 3-Oxododecanoyl-[acp] + CO2 + Acyl-carrier protein (R04963, EC 2.3.1.179). Catalysed by 3-oxoacyl-[acyl-carrier-protein] synthase II: SAOV_0930.
(18) 3-Oxododecanoyl-[acp] <=> (3R)-3-Hydroxydodecanoyl-[acyl-carrier protein]. (3R)-3-Hydroxydodecanoyl-[acyl-carrier protein] + NADP+ <=> 3-Oxododecanoyl-[acp] + NADPH + H+ (R04964, EC 1.1.1.100). Catalysed by 3-oxoacyl-[acyl-carrier protein] reductase: SAOV_1234, SAOV_1282.
(19) (3R)-3-Hydroxydodecanoyl-[acyl-carrier protein] <=> trans-Dodec-2-enoyl-[acp]. (3R)-3-Hydroxydodecanoyl-[acyl-carrier protein] <=> trans-Dodec-2-enoyl-[acp] + H2O (R04965, EC 4.2.1.59). Catalysed by 3-hydroxyacyl-[acyl-carrier-protein] dehydratase: SAOV_2140c.
(20) trans-Dodec-2-enoyl-[acp] <=> Dodecanoyl-[acyl-carrier protein]. Dodecanoyl-[acyl-carrier protein] + NAD+ <=> trans-Dodec-2-enoyl-[acp] + NADH + H+ (R04724, EC 1.3.1.9). Catalysed by enoyl-[acyl-carrier protein] reductase I: SAOV_0956. Alternatively: Dodecanoyl-[acyl-carrier protein] + NADP+ <=> trans-Dodec-2-enoyl-[acp] + NADPH + H+ (R04725, EC 1.3.1.10). Catalysed by enoyl-[acyl-carrier protein] reductase I: SAOV_0956.
(21) Dodecanoyl-[acyl-carrier protein] + Malonyl-[acyl-carrier protein] => 3-Oxotetradecanoyl-[acp]. Dodecanoyl-[acyl-carrier protein] + Malonyl-[acyl-carrier protein] <=> 3-Oxotetradecanoyl-[acp] + CO2 + Acyl-carrier protein (R04726, EC 2.3.1.179). Catalysed by 3-oxoacyl-[acyl-carrier-protein] synthase II: SAOV_0930.
(22) 3-Oxotetradecanoyl-[acp] <=> (3R)-3-Hydroxytetradecanoyl-[acyl-carrier protein]. (3R)-3-Hydroxytetradecanoyl-[acyl-carrier protein] + NADP+ <=> 3-Oxotetradecanoyl-[acp] + NADPH + H+ (R04566, EC 1.1.1.100). Catalysed by 3-oxoacyl-[acyl-carrier protein] reductase: SAOV_1234, SAOV_1282.
(23) (3R)-3-Hydroxytetradecanoyl-[acyl-carrier protein] <=> trans-Tetradec-2-enoyl-[acp]. (3R)-3-Hydroxytetradecanoyl-[acyl-carrier protein] <=> trans-Tetradec-2-enoyl-[acp] + H2O (R04568, EC 4.2.1.59). Catalysed by 3-hydroxyacyl-[acyl-carrier-protein] dehydratase: SAOV_2140c.
(24) trans-Tetradec-2-enoyl-[acp] <=> Tetradecanoyl-[acp]. Tetradecanoyl-[acp] + NAD+ <=> trans-Tetradec-2-enoyl-[acp] + NADH + H+ (R04966, EC 1.3.1.9). Catalysed by enoyl-[acyl-carrier protein] reductase I: SAOV_0956. Alternatively: Tetradecanoyl-[acp] + NADP+ <=> trans-Tetradec-2-enoyl-[acp] + NADPH + H+ (R04967, EC 1.3.1.10). Catalysed by enoyl-[acyl-carrier protein] reductase I: SAOV_0956.
(25) Tetradecanoyl-[acp] + Malonyl-[acyl-carrier protein] => 3-Oxohexadecanoyl-[acp]. Tetradecanoyl-[acp] + Malonyl-[acyl-carrier protein] <=> 3-Oxohexadecanoyl-[acp] + CO2 + Acyl-carrier protein (R04968, EC 2.3.1.179). Catalysed by 3-oxoacyl-[acyl-carrier-protein] synthase II: SAOV_0930.
(26) 3-Oxohexadecanoyl-[acp] <=> (3R)-3-Hydroxypalmitoyl-[acyl-carrier protein]. (3R)-3-Hydroxypalmitoyl-[acyl-carrier protein] + NADP+ <=> 3-Oxohexadecanoyl-[acp] + NADPH + H+ (R04543, EC 1.1.1.100). Catalysed by 3-oxoacyl-[acyl-carrier protein] reductase: SAOV_1234, SAOV_1282.
(27) (3R)-3-Hydroxypalmitoyl-[acyl-carrier protein] <=> trans-Hexadec-2-enoyl-[acp]. (3R)-3-Hydroxypalmitoyl-[acyl-carrier protein] <=> trans-Hexadec-2-enoyl-[acp] + H2O (R04544, EC 4.2.1.59). Catalysed by 3-hydroxyacyl-[acyl-carrier-protein] dehydratase: SAOV_2140c.
(28) trans-Hexadec-2-enoyl-[acp] <=> Hexadecanoyl-[acp]. Hexadecanoyl-[acp] + NAD+ <=> trans-Hexadec-2-enoyl-[acp] + NADH + H+ (R04969, EC 1.3.1.9). Catalysed by enoyl-[acyl-carrier protein] reductase I: SAOV_0956. Alternatively: Hexadecanoyl-[acp] + NADP+ <=> trans-Hexadec-2-enoyl-[acp] + NADPH + H+ (R04970, EC 1.3.1.10). Catalysed by enoyl-[acyl-carrier protein] reductase I: SAOV_0956.

Reaction sequence 2 (genes listed for only part of it)
(1) Acetyl-CoA <=> Malonyl-CoA. ATP + Acetyl-CoA + HCO3- <=> ADP + Orthophosphate + Malonyl-CoA (R00742, EC 6.4.1.2). Catalysed by acetyl-CoA carboxylase, biotin carboxylase subunit: SAOV_1527, accC_1 (SAOV_1604); acetyl-CoA carboxylase carboxyl transferase subunit alpha: accA (SAOV_1687); acetyl-CoA carboxylase carboxyl transferase subunit beta: accD (SAOV_1688); acetyl-CoA carboxylase biotin carboxyl carrier protein: accB (SAOV_1528), accB_1 (SAOV_1605).
(2) Malonyl-CoA => Malonyl-[acyl-carrier protein]. Malonyl-CoA + Acyl-carrier protein <=> CoA + Malonyl-[acyl-carrier protein] (R01626, EC 2.3.1.39). Catalysed by [acyl-carrier-protein] S-malonyltransferase: SAOV_1233.
(3) From the substrate of step 1: Acetyl-CoA => Acetyl-[acyl-carrier protein]. Reaction R01624. No gene is listed for this step.
(4) Acetyl-[acyl-carrier protein] + Malonyl-[acyl-carrier protein] => Acetoacetyl-[acp]. Reaction R04355 (SAOV_0930), as in step 1 of reaction sequence 1.
  Alternative to steps 3-4: Acetyl-CoA + Malonyl-[acyl-carrier protein] => Acetoacetyl-[acp]. Acetyl-CoA + Malonyl-[acyl-carrier protein] <=> Acetoacetyl-[acp] + CoA + CO2 (R10707, EC 2.3.1.180). Catalysed by 3-oxoacyl-[acyl-carrier-protein] synthase III: SAOV_0929.

Further reactions
  Hexadecanoic acid => Palmitoyl-CoA. ATP + Hexadecanoic acid + CoA <=> AMP + Palmitoyl-CoA + Diphosphate (R01280, EC 6.2.1.3). Catalysed by long-chain-fatty-acid---CoA ligase: SAOV_0171.
  Acyl-[acyl-carrier protein] + Malonyl-[acyl-carrier protein] => 3-Oxoacyl-[acyl-carrier protein]. Acyl-[acyl-carrier protein] + Malonyl-[acyl-carrier protein] <=> 3-Oxoacyl-[acyl-carrier protein] + CO2 + Acyl-carrier protein (R02768, EC 2.3.1.179). Catalysed by 3-oxoacyl-[acyl-carrier-protein] synthase II: SAOV_0930.
  3-Oxoacyl-[acyl-carrier protein] <=> (3R)-3-Hydroxyacyl-[acyl-carrier protein]. (3R)-3-Hydroxyacyl-[acyl-carrier protein] + NADP+ <=> 3-Oxoacyl-[acyl-carrier protein] + NADPH + H+ (R02767, EC 1.1.1.100). Catalysed by 3-oxoacyl-[acyl-carrier protein] reductase: SAOV_1234, SAOV_1282.
  (3R)-3-Hydroxyacyl-[acyl-carrier protein] <=> trans-2,3-Dehydroacyl-[acyl-carrier protein]. (3R)-3-Hydroxyacyl-[acyl-carrier protein] <=> trans-2,3-Dehydroacyl-[acyl-carrier protein] + H2O (R10208, EC 4.2.1.59). Catalysed by 3-hydroxyacyl-[acyl-carrier-protein] dehydratase: SAOV_2140c.
  trans-2,3-Dehydroacyl-[acyl-carrier protein] <=> Acyl-[acyl-carrier protein]. Acyl-[acyl-carrier protein] + NAD+ <=> trans-2,3-Dehydroacyl-[acyl-carrier protein] + NADH + H+ (R01403, EC 1.3.1.9). Catalysed by enoyl-[acyl-carrier protein] reductase I: SAOV_0956.
  trans-2,3-Dehydroacyl-[acyl-carrier protein] <=> Acyl-[acyl-carrier protein]. Acyl-[acyl-carrier protein] + NADP+ <=> trans-2,3-Dehydroacyl-[acyl-carrier protein] + NADPH + H+ (R01404, EC 1.3.1.10). Catalysed by enoyl-[acyl-carrier protein] reductase I: SAOV_0956.
  Hexadecanoyl-[acp] + Malonyl-[acyl-carrier protein] => 3-Oxostearoyl-[acp]. Hexadecanoyl-[acp] + Malonyl-[acyl-carrier protein] <=> 3-Oxostearoyl-[acp] + Acyl-carrier protein + CO2 (R07762, EC 2.3.1.179). Catalysed by 3-oxoacyl-[acyl-carrier-protein] synthase II: SAOV_0930.
  3-Oxostearoyl-[acp] <=> (3R)-3-Hydroxyoctadecanoyl-[acyl-carrier protein]. 3-Oxostearoyl-[acp] + NADPH + H+ <=> (3R)-3-Hydroxyoctadecanoyl-[acyl-carrier protein] + NADP+ (R07763, EC 1.1.1.100). Catalysed by 3-oxoacyl-[acyl-carrier protein] reductase: SAOV_1234, SAOV_1282.
  (3R)-3-Hydroxyoctadecanoyl-[acyl-carrier protein] <=> (2E)-Octadecenoyl-[acp]. (3R)-3-Hydroxyoctadecanoyl-[acyl-carrier protein] <=> (2E)-Octadecenoyl-[acp] + H2O (R07764, EC 2.3.1.-, 4.2.1.-). Catalysed by 3-hydroxyacyl-[acyl-carrier-protein] dehydratase: SAOV_2140c.
  (2E)-Octadecenoyl-[acp] <=> Octadecanoyl-[acyl-carrier protein]. (2E)-Octadecenoyl-[acp] + NADH + H+ <=> Octadecanoyl-[acyl-carrier protein] + NAD+ (R07765, EC 1.3.1.9). Catalysed by enoyl-[acyl-carrier protein] reductase I: SAOV_0956.
  Long-chain fatty acid => Long-chain acyl-CoA. ATP + Long-chain fatty acid + CoA <=> AMP + Diphosphate + Long-chain acyl-CoA (R00390, EC 6.2.1.3). Catalysed by long-chain-fatty-acid---CoA ligase: SAOV_0171.

Other genes on the map
  SAOV_1235: Acyl carrier protein [K02078]

Name of this pathway: Fatty acid biosynthesis - Staphylococcus aureus subsp. aureus ED133
KEGG pathway sue00061
Class: Metabolism > Lipid metabolism

Modules complete in this genome
  beta-Oxidation, acyl-CoA synthesis (M00086)
  Fatty acid biosynthesis, initiation (M00082)
  Fatty acid biosynthesis, elongation (M00083)
